Fatty acid activation in an organism or community that the file does not name
Subsystem of NP_bin_2_pep (JianfengLiu1/Biohydrogen_GEMs_iMeta), a genome-scale metabolic model of an organism or community that the file does not name. It holds 7 reactions and 1 gene.
The model file names no subsystems; reactions are grouped by the subsystem or pathway that their identifiers have in BiGG, VMH, KEGG or MetaCyc, so a group may be only a fragment of its pathway.

1. Fatty acid  CoA ligase  hexadecanoate, EC 6.2.1.3
   ATP + CoA + Hexadecanoate (n-C16:0) -> AMP + Palmitoyl-CoA (n-C16:0CoA) + Diphosphate  (cytosol)
   Genes: NP_bin_2_GM000350

2. Fatty acid  CoA ligase  hexadecenoate
   ATP + CoA + Hexadecenoate (n-C16:1) -> AMP + Hexadecenoyl-CoA (n-C16:1CoA) + Diphosphate  (cytosol)
   Genes: NP_bin_2_GM000350

3. Fatty acid  CoA ligase  octadecanoate, EC 6.2.1.3
   ATP + CoA + Octadecanoate (n-C18:0) -> AMP + Diphosphate + Stearoyl-CoA (n-C18:0CoA)  (cytosol)
   Genes: NP_bin_2_GM000350

4. Fatty acid  CoA ligase  octadecenoate
   ATP + CoA + Octadecenoate (n-C18:1) -> AMP + Octadecenoyl-CoA (n-C18:1CoA) + Diphosphate  (cytosol)
   Genes: NP_bin_2_GM000350

5. Fatty-acid--CoA ligase
   ATP + CoA + Vaccenic acid -> AMP + Diphosphate + Vaccenyl coenzyme A  (cytosol)
   Genes: NP_bin_2_GM000350

6. Linoleic acid:CoA ligase (AMP-forming), EC 6.2.1.3
   ATP + CoA + Linoleic acid (all cis C18:2) n-6 -> AMP + Linoleic coenzyme A + Diphosphate  (cytosol)
   Genes: NP_bin_2_GM000350

7. Fatty-acid--CoA ligase (octanoate), EC 6.2.1.3
   ATP + CoA + Octanoate (n-C8:0) -> AMP + Octanoyl-CoA (n-C8:0CoA) + Diphosphate  (cytosol)
   Genes: NP_bin_2_GM000350